Nucleotide salvage pathway in Streptococcus pneumoniae GA47751
Subsystem of AGORA2 Streptococcus pneumoniae GA47751, a genome-scale metabolic model of Streptococcus pneumoniae GA47751, version 2.01. It holds 4 reactions and 4 genes.

1. Adenine Phosphoribosyltransferase, EC 2.4.2.7, 2.4.2.8
   Adenine + 5-Phospho-alpha-D-ribose 1-diphosphate -> AMP + Diphosphate  (cytosol)
   Genes: SPAR104_RS10935

2. Guanine Phosphoribosyltransferase, EC 2.4.2.22, 2.4.2.7, 2.4.2.8
   Guanine + 5-Phospho-alpha-D-ribose 1-diphosphate -> GMP + Diphosphate  (cytosol)
   Genes: SPAR104_RS14520

3. Hypoxanthine Phosphoribosyltransferase (Hypoxanthine), EC 2.4.2.8
   Hypoxanthine + 5-Phospho-alpha-D-ribose 1-diphosphate -> IMP + Diphosphate  (cytosol)
   Genes: SPAR104_RS14520

4. uracil phosphoribosyltransferase, EC 2.4.2.9
   5-Phospho-alpha-D-ribose 1-diphosphate + uracil -> Diphosphate + UMP  (cytosol)
   Genes: SPAR104_RS09575 and (SPAR104_RS09575 or SPAR104_RS06365)